SLIME reaction in Saccharomyces cerevisiae S288C (part 1 of 2)
Subsystem of Model Exported from COBRA Toolbox (hongzhonglu/yeast_GEM_multi_omics_analysis), a genome-scale metabolic model of Saccharomyces cerevisiae S288C. It holds 188 reactions.

1. inositol-P-ceramide B' (C24) [Golgi] SLIME rxn (r_1449)
   inositol-P-ceramide B' (C24) → 0.910264 inositol-P-ceramide backbone + 0.284483 C18:0 chain + 0.368644 C24:0 chain  (cytoplasm)
   Note: pseudo-reaction part of the SLIMEr formalism (PR #112); units in mg/gDWh

2. lipid chain pseudoreaction (r_4065)
   0.00808584 C16:0 chain + 0.0237302 C16:1 chain + 0.00226632 C18:0 chain + 0.00870664 C18:1 chain → lipid chain  (cytoplasm)
   Note: pseudo-reaction part of the SLIMEr formalism (PR #112); units in mg/gDWh

3. inositol-P-ceramide B' (C26) [Golgi] SLIME rxn (r_1450)
   inositol-P-ceramide B' (C26) → 0.938317 inositol-P-ceramide backbone + 0.284483 C18:0 chain + 0.396698 C26:0 chain  (cytoplasm)
   Note: pseudo-reaction part of the SLIMEr formalism (PR #112); units in mg/gDWh

4. inositol-P-ceramide C (C24) [Golgi] SLIME rxn (r_1451)
   inositol-P-ceramide C (C24) → 0.926263 inositol-P-ceramide backbone + 0.284483 C18:0 chain + 0.368644 C24:0 chain  (cytoplasm)
   Note: pseudo-reaction part of the SLIMEr formalism (PR #112); units in mg/gDWh

5. inositol-P-ceramide C (C26) [Golgi] SLIME rxn (r_1452)
   inositol-P-ceramide C (C26) → 0.954317 inositol-P-ceramide backbone + 0.284483 C18:0 chain + 0.396698 C26:0 chain  (cytoplasm)
   Note: pseudo-reaction part of the SLIMEr formalism (PR #112); units in mg/gDWh

6. inositol-P-ceramide A (C24) [Golgi] SLIME rxn (r_1453)
   inositol-P-ceramide A (C24) → 0.894264 inositol-P-ceramide backbone + 0.284483 C18:0 chain + 0.368644 C24:0 chain  (cytoplasm)
   Note: pseudo-reaction part of the SLIMEr formalism (PR #112); units in mg/gDWh

7. inositol-P-ceramide A (C26) [Golgi] SLIME rxn (r_1454)
   inositol-P-ceramide A (C26) → 0.922318 inositol-P-ceramide backbone + 0.284483 C18:0 chain + 0.396698 C26:0 chain  (cytoplasm)
   Note: pseudo-reaction part of the SLIMEr formalism (PR #112); units in mg/gDWh

8. inositol-P-ceramide B (C24) [Golgi] SLIME rxn (r_1455)
   inositol-P-ceramide B (C24) → 0.910264 inositol-P-ceramide backbone + 0.284483 C18:0 chain + 0.368644 C24:0 chain  (cytoplasm)
   Note: pseudo-reaction part of the SLIMEr formalism (PR #112); units in mg/gDWh

9. inositol-P-ceramide B (C26) [Golgi] SLIME rxn (r_1456)
   inositol-P-ceramide B (C26) → 0.938317 inositol-P-ceramide backbone + 0.284483 C18:0 chain + 0.396698 C26:0 chain  (cytoplasm)
   Note: pseudo-reaction part of the SLIMEr formalism (PR #112); units in mg/gDWh

10. inositol-P-ceramide D (C24) [Golgi] SLIME rxn (r_1457)
   inositol-P-ceramide D (C24) → 0.942262 inositol-P-ceramide backbone + 0.284483 C18:0 chain + 0.368644 C24:0 chain  (cytoplasm)
   Note: pseudo-reaction part of the SLIMEr formalism (PR #112); units in mg/gDWh

11. inositol-P-ceramide D (C26) [Golgi] SLIME rxn (r_1458)
   inositol-P-ceramide D (C26) → 0.970316 inositol-P-ceramide backbone + 0.284483 C18:0 chain + 0.396698 C26:0 chain  (cytoplasm)
   Note: pseudo-reaction part of the SLIMEr formalism (PR #112); units in mg/gDWh

12. inositol phosphomannosylinositol phosphoceramide A (C24) [Golgi] SLIME rxn (r_1479)
   inositol phosphomannosylinositol phosphoceramide A (C24) → 1.29853 inositol phosphomannosylinositol phosphoceramide backbone + 0.284483 C18:0 chain + 0.368644 C24:0 chain  (cytoplasm)
   Note: pseudo-reaction part of the SLIMEr formalism (PR #112); units in mg/gDWh

13. inositol phosphomannosylinositol phosphoceramide A (C26) [Golgi] SLIME rxn (r_1480)
   inositol phosphomannosylinositol phosphoceramide A (C26) → 1.32658 inositol phosphomannosylinositol phosphoceramide backbone + 0.284483 C18:0 chain + 0.396698 C26:0 chain  (cytoplasm)
   Note: pseudo-reaction part of the SLIMEr formalism (PR #112); units in mg/gDWh

14. inositol phosphomannosylinositol phosphoceramide B' (C24) [Golgi] SLIME rxn (r_1481)
   inositol phosphomannosylinositol phosphoceramide B' (C24) → 1.31453 inositol phosphomannosylinositol phosphoceramide backbone + 0.284483 C18:0 chain + 0.368644 C24:0 chain  (cytoplasm)
   Note: pseudo-reaction part of the SLIMEr formalism (PR #112); units in mg/gDWh

15. inositol phosphomannosylinositol phosphoceramide B' (C26) [Golgi] SLIME rxn (r_1482)
   inositol phosphomannosylinositol phosphoceramide B' (C26) → 1.34258 inositol phosphomannosylinositol phosphoceramide backbone + 0.284483 C18:0 chain + 0.396698 C26:0 chain  (cytoplasm)
   Note: pseudo-reaction part of the SLIMEr formalism (PR #112); units in mg/gDWh

16. inositol phosphomannosylinositol phosphoceramide B (C24) [Golgi] SLIME rxn (r_1483)
   inositol phosphomannosylinositol phosphoceramide B (C24) → 1.31453 inositol phosphomannosylinositol phosphoceramide backbone + 0.284483 C18:0 chain + 0.368644 C24:0 chain  (cytoplasm)
   Note: pseudo-reaction part of the SLIMEr formalism (PR #112); units in mg/gDWh

17. inositol phosphomannosylinositol phosphoceramide B (C26) [Golgi] SLIME rxn (r_1484)
   inositol phosphomannosylinositol phosphoceramide B (C26) → 1.34258 inositol phosphomannosylinositol phosphoceramide backbone + 0.284483 C18:0 chain + 0.396698 C26:0 chain  (cytoplasm)
   Note: pseudo-reaction part of the SLIMEr formalism (PR #112); units in mg/gDWh

18. inositol phosphomannosylinositol phosphoceramide C (C24) [Golgi] SLIME rxn (r_1485)
   inositol phosphomannosylinositol phosphoceramide C (C24) → 1.33053 inositol phosphomannosylinositol phosphoceramide backbone + 0.284483 C18:0 chain + 0.368644 C24:0 chain  (cytoplasm)
   Note: pseudo-reaction part of the SLIMEr formalism (PR #112); units in mg/gDWh

19. inositol phosphomannosylinositol phosphoceramide C (C26) [Golgi] SLIME rxn (r_1486)
   inositol phosphomannosylinositol phosphoceramide C (C26) → 1.35858 inositol phosphomannosylinositol phosphoceramide backbone + 0.284483 C18:0 chain + 0.396698 C26:0 chain  (cytoplasm)
   Note: pseudo-reaction part of the SLIMEr formalism (PR #112); units in mg/gDWh

20. inositol phosphomannosylinositol phosphoceramide D (C24) [Golgi] SLIME rxn (r_1487)
   inositol phosphomannosylinositol phosphoceramide D (C24) → 1.34653 inositol phosphomannosylinositol phosphoceramide backbone + 0.284483 C18:0 chain + 0.368644 C24:0 chain  (cytoplasm)
   Note: pseudo-reaction part of the SLIMEr formalism (PR #112); units in mg/gDWh

21. inositol phosphomannosylinositol phosphoceramide D (C26) [Golgi] SLIME rxn (r_1488)
   inositol phosphomannosylinositol phosphoceramide D (C26) → 1.37458 inositol phosphomannosylinositol phosphoceramide backbone + 0.284483 C18:0 chain + 0.396698 C26:0 chain  (cytoplasm)
   Note: pseudo-reaction part of the SLIMEr formalism (PR #112); units in mg/gDWh

22. mannosylinositol phosphorylceramide B' (C24) [Golgi] SLIME rxn (r_1509)
   mannosylinositol phosphorylceramide B' (C24) → 1.07241 mannosylinositol phosphorylceramide backbone + 0.284483 C18:0 chain + 0.368644 C24:0 chain  (cytoplasm)
   Note: pseudo-reaction part of the SLIMEr formalism (PR #112); units in mg/gDWh

23. mannosylinositol phosphorylceramide B' (C26) [Golgi] SLIME rxn (r_1510)
   mannosylinositol phosphorylceramide B' (C26) → 1.10046 mannosylinositol phosphorylceramide backbone + 0.284483 C18:0 chain + 0.396698 C26:0 chain  (cytoplasm)
   Note: pseudo-reaction part of the SLIMEr formalism (PR #112); units in mg/gDWh

24. mannosylinositol phosphorylceramide C (C24) [Golgi] SLIME rxn (r_1511)
   mannosylinositol phosphorylceramide C (C24) → 1.08841 mannosylinositol phosphorylceramide backbone + 0.284483 C18:0 chain + 0.368644 C24:0 chain  (cytoplasm)
   Note: pseudo-reaction part of the SLIMEr formalism (PR #112); units in mg/gDWh

25. mannosylinositol phosphorylceramide C (C26) [Golgi] SLIME rxn (r_1512)
   mannosylinositol phosphorylceramide C (C26) → 1.11646 mannosylinositol phosphorylceramide backbone + 0.284483 C18:0 chain + 0.396698 C26:0 chain  (cytoplasm)
   Note: pseudo-reaction part of the SLIMEr formalism (PR #112); units in mg/gDWh

26. mannosylinositol phosphorylceramide A (C24) [Golgi] SLIME rxn (r_1513)
   mannosylinositol phosphorylceramide A (C24) → 1.05641 mannosylinositol phosphorylceramide backbone + 0.284483 C18:0 chain + 0.368644 C24:0 chain  (cytoplasm)
   Note: pseudo-reaction part of the SLIMEr formalism (PR #112); units in mg/gDWh

27. mannosylinositol phosphorylceramide A (C26) [Golgi] SLIME rxn (r_1514)
   mannosylinositol phosphorylceramide A (C26) → 1.08446 mannosylinositol phosphorylceramide backbone + 0.284483 C18:0 chain + 0.396698 C26:0 chain  (cytoplasm)
   Note: pseudo-reaction part of the SLIMEr formalism (PR #112); units in mg/gDWh

28. mannosylinositol phosphorylceramide B (C24) [Golgi] SLIME rxn (r_1515)
   mannosylinositol phosphorylceramide B (C24) → 1.07241 mannosylinositol phosphorylceramide backbone + 0.284483 C18:0 chain + 0.368644 C24:0 chain  (cytoplasm)
   Note: pseudo-reaction part of the SLIMEr formalism (PR #112); units in mg/gDWh

29. mannosylinositol phosphorylceramide B (C26) [Golgi] SLIME rxn (r_1516)
   mannosylinositol phosphorylceramide B (C26) → 1.10046 mannosylinositol phosphorylceramide backbone + 0.284483 C18:0 chain + 0.396698 C26:0 chain  (cytoplasm)
   Note: pseudo-reaction part of the SLIMEr formalism (PR #112); units in mg/gDWh

30. mannosylinositol phosphorylceramide D (C24) [Golgi] SLIME rxn (r_1517)
   mannosylinositol phosphorylceramide D (C24) → 1.1044 mannosylinositol phosphorylceramide backbone + 0.284483 C18:0 chain + 0.368644 C24:0 chain  (cytoplasm)
   Note: pseudo-reaction part of the SLIMEr formalism (PR #112); units in mg/gDWh

31. mannosylinositol phosphorylceramide D (C26) [Golgi] SLIME rxn (r_1518)
   mannosylinositol phosphorylceramide D (C26) → 1.13246 mannosylinositol phosphorylceramide backbone + 0.284483 C18:0 chain + 0.396698 C26:0 chain  (cytoplasm)
   Note: pseudo-reaction part of the SLIMEr formalism (PR #112); units in mg/gDWh

32. 1-phosphatidyl-1D-myo-inositol (1-16:0, 2-16:1) [cytoplasm] SLIME rxn (r_3963)
   1-phosphatidyl-1D-myo-inositol (1-16:0, 2-16:1) → 0.809028 1-phosphatidyl-1D-myo-inositol backbone + 0.256429 C16:0 chain + 0.254413 C16:1 chain  (cytoplasm)
   Note: pseudo-reaction part of the SLIMEr formalism (PR #112); units in mg/gDWh

33. lipid backbone pseudoreaction (r_4063)
   0.0069103 1-phosphatidyl-1D-myo-inositol backbone + 0.0265829 ergosterol + 0.0068058 ergosterol ester backbone + 0.0014801 fatty acid backbone + 0.0059508 phosphatidyl-L-serine backbone + 0.025783 phosphatidylcholine backbone + 0.0069293 phosphatidylethanolamine backbone + 0.0068571 triglyceride backbone → lipid backbone  (cytoplasm)
   Note: pseudo-reaction part of the SLIMEr formalism (PR #112); units in mg/gDWh

34. 1-phosphatidyl-1D-myo-inositol (1-16:1, 2-16:1) [cytoplasm] SLIME rxn (r_3964)
   1-phosphatidyl-1D-myo-inositol (1-16:1, 2-16:1) → 0.807012 1-phosphatidyl-1D-myo-inositol backbone + 0.508826 C16:1 chain  (cytoplasm)
   Note: pseudo-reaction part of the SLIMEr formalism (PR #112); units in mg/gDWh

35. 1-phosphatidyl-1D-myo-inositol (1-18:0, 2-16:1) [cytoplasm] SLIME rxn (r_3965)
   1-phosphatidyl-1D-myo-inositol (1-18:0, 2-16:1) → 0.837082 1-phosphatidyl-1D-myo-inositol backbone + 0.254413 C16:1 chain + 0.284483 C18:0 chain  (cytoplasm)
   Note: pseudo-reaction part of the SLIMEr formalism (PR #112); units in mg/gDWh

36. 1-phosphatidyl-1D-myo-inositol (1-18:1, 2-16:1) [cytoplasm] SLIME rxn (r_3966)
   1-phosphatidyl-1D-myo-inositol (1-18:1, 2-16:1) → 0.835066 1-phosphatidyl-1D-myo-inositol backbone + 0.254413 C16:1 chain + 0.282467 C18:1 chain  (cytoplasm)
   Note: pseudo-reaction part of the SLIMEr formalism (PR #112); units in mg/gDWh

37. 1-phosphatidyl-1D-myo-inositol (1-16:0, 2-18:1) [cytoplasm] SLIME rxn (r_3967)
   1-phosphatidyl-1D-myo-inositol (1-16:0, 2-18:1) → 0.837082 1-phosphatidyl-1D-myo-inositol backbone + 0.256429 C16:0 chain + 0.282467 C18:1 chain  (cytoplasm)
   Note: pseudo-reaction part of the SLIMEr formalism (PR #112); units in mg/gDWh

38. 1-phosphatidyl-1D-myo-inositol (1-16:1, 2-18:1) [cytoplasm] SLIME rxn (r_3968)
   1-phosphatidyl-1D-myo-inositol (1-16:1, 2-18:1) → 0.835066 1-phosphatidyl-1D-myo-inositol backbone + 0.254413 C16:1 chain + 0.282467 C18:1 chain  (cytoplasm)
   Note: pseudo-reaction part of the SLIMEr formalism (PR #112); units in mg/gDWh

39. 1-phosphatidyl-1D-myo-inositol (1-18:0, 2-18:1) [cytoplasm] SLIME rxn (r_3969)
   1-phosphatidyl-1D-myo-inositol (1-18:0, 2-18:1) → 0.865136 1-phosphatidyl-1D-myo-inositol backbone + 0.284483 C18:0 chain + 0.282467 C18:1 chain  (cytoplasm)
   Note: pseudo-reaction part of the SLIMEr formalism (PR #112); units in mg/gDWh

40. 1-phosphatidyl-1D-myo-inositol (1-18:1, 2-18:1) [cytoplasm] SLIME rxn (r_3970)
   1-phosphatidyl-1D-myo-inositol (1-18:1, 2-18:1) → 0.86312 1-phosphatidyl-1D-myo-inositol backbone + 0.564934 C18:1 chain  (cytoplasm)
   Note: pseudo-reaction part of the SLIMEr formalism (PR #112); units in mg/gDWh

41. ergosteryl palmitoleate [endoplasmic reticulum membrane] SLIME rxn (r_3971)
   ergosteryl palmitoleate → 0.633054 ergosterol ester backbone + 0.254413 C16:1 chain  (cytoplasm)
   Note: pseudo-reaction part of the SLIMEr formalism (PR #112); units in mg/gDWh

42. ergosteryl oleate [endoplasmic reticulum membrane] SLIME rxn (r_3972)
   ergosteryl oleate → 0.661108 ergosterol ester backbone + 0.282467 C18:1 chain  (cytoplasm)
   Note: pseudo-reaction part of the SLIMEr formalism (PR #112); units in mg/gDWh

43. palmitate [cytoplasm] SLIME rxn (r_3975)
   palmitate → 0.255421 fatty acid backbone + 0.256429 C16:0 chain  (cytoplasm)
   Note: pseudo-reaction part of the SLIMEr formalism (PR #112); units in mg/gDWh

44. palmitoleate [cytoplasm] SLIME rxn (r_3976)
   palmitoleate → 0.253405 fatty acid backbone + 0.254413 C16:1 chain  (cytoplasm)
   Note: pseudo-reaction part of the SLIMEr formalism (PR #112); units in mg/gDWh

45. stearate [cytoplasm] SLIME rxn (r_3977)
   stearate → 0.283475 fatty acid backbone + 0.284483 C18:0 chain  (cytoplasm)
   Note: pseudo-reaction part of the SLIMEr formalism (PR #112); units in mg/gDWh

46. oleate [cytoplasm] SLIME rxn (r_3978)
   oleate → 0.281459 fatty acid backbone + 0.282467 C18:1 chain  (cytoplasm)
   Note: pseudo-reaction part of the SLIMEr formalism (PR #112); units in mg/gDWh

47. phosphatidyl-L-serine (1-16:0, 2-16:1) [endoplasmic reticulum membrane] SLIME rxn (r_3979)
   phosphatidyl-L-serine (1-16:0, 2-16:1) → 0.733964 phosphatidyl-L-serine backbone + 0.256429 C16:0 chain + 0.254413 C16:1 chain  (cytoplasm)
   Note: pseudo-reaction part of the SLIMEr formalism (PR #112); units in mg/gDWh

48. phosphatidyl-L-serine (1-16:1, 2-16:1) [endoplasmic reticulum membrane] SLIME rxn (r_3980)
   phosphatidyl-L-serine (1-16:1, 2-16:1) → 0.731948 phosphatidyl-L-serine backbone + 0.508826 C16:1 chain  (cytoplasm)
   Note: pseudo-reaction part of the SLIMEr formalism (PR #112); units in mg/gDWh

49. phosphatidyl-L-serine (1-18:0, 2-16:1) [endoplasmic reticulum membrane] SLIME rxn (r_3981)
   phosphatidyl-L-serine (1-18:0, 2-16:1) → 0.762018 phosphatidyl-L-serine backbone + 0.254413 C16:1 chain + 0.284483 C18:0 chain  (cytoplasm)
   Note: pseudo-reaction part of the SLIMEr formalism (PR #112); units in mg/gDWh

50. phosphatidyl-L-serine (1-18:1, 2-16:1) [endoplasmic reticulum membrane] SLIME rxn (r_3982)
   phosphatidyl-L-serine (1-18:1, 2-16:1) → 0.760002 phosphatidyl-L-serine backbone + 0.254413 C16:1 chain + 0.282467 C18:1 chain  (cytoplasm)
   Note: pseudo-reaction part of the SLIMEr formalism (PR #112); units in mg/gDWh

51. phosphatidyl-L-serine (1-16:0, 2-18:1) [endoplasmic reticulum membrane] SLIME rxn (r_3983)
   phosphatidyl-L-serine (1-16:0, 2-18:1) → 0.762018 phosphatidyl-L-serine backbone + 0.256429 C16:0 chain + 0.282467 C18:1 chain  (cytoplasm)
   Note: pseudo-reaction part of the SLIMEr formalism (PR #112); units in mg/gDWh

52. phosphatidyl-L-serine (1-16:1, 2-18:1) [endoplasmic reticulum membrane] SLIME rxn (r_3984)
   phosphatidyl-L-serine (1-16:1, 2-18:1) → 0.760002 phosphatidyl-L-serine backbone + 0.254413 C16:1 chain + 0.282467 C18:1 chain  (cytoplasm)
   Note: pseudo-reaction part of the SLIMEr formalism (PR #112); units in mg/gDWh

53. phosphatidyl-L-serine (1-18:0, 2-18:1) [endoplasmic reticulum membrane] SLIME rxn (r_3985)
   phosphatidyl-L-serine (1-18:0, 2-18:1) → 0.790072 phosphatidyl-L-serine backbone + 0.284483 C18:0 chain + 0.282467 C18:1 chain  (cytoplasm)
   Note: pseudo-reaction part of the SLIMEr formalism (PR #112); units in mg/gDWh

54. phosphatidyl-L-serine (1-18:1, 2-18:1) [endoplasmic reticulum membrane] SLIME rxn (r_3986)
   phosphatidyl-L-serine (1-18:1, 2-18:1) → 0.788056 phosphatidyl-L-serine backbone + 0.564934 C18:1 chain  (cytoplasm)
   Note: pseudo-reaction part of the SLIMEr formalism (PR #112); units in mg/gDWh

55. phosphatidylcholine (1-16:0, 2-16:1) [endoplasmic reticulum membrane] SLIME rxn (r_3988)
   phosphatidylcholine (1-16:0, 2-16:1) → 0.732035 phosphatidylcholine backbone + 0.256429 C16:0 chain + 0.254413 C16:1 chain  (cytoplasm)
   Note: pseudo-reaction part of the SLIMEr formalism (PR #112); units in mg/gDWh

56. phosphatidylcholine (1-16:1, 2-16:1) [endoplasmic reticulum membrane] SLIME rxn (r_3989)
   phosphatidylcholine (1-16:1, 2-16:1) → 0.730019 phosphatidylcholine backbone + 0.508826 C16:1 chain  (cytoplasm)
   Note: pseudo-reaction part of the SLIMEr formalism (PR #112); units in mg/gDWh

57. phosphatidylcholine (1-18:0, 2-16:1) [endoplasmic reticulum membrane] SLIME rxn (r_3990)
   phosphatidylcholine (1-18:0, 2-16:1) → 0.744089 phosphatidylcholine backbone + 0.254413 C16:1 chain + 0.284483 C18:0 chain  (cytoplasm)
   Note: pseudo-reaction part of the SLIMEr formalism (PR #112); units in mg/gDWh

58. phosphatidylcholine (1-18:1, 2-16:1) [endoplasmic reticulum membrane] SLIME rxn (r_3991)
   phosphatidylcholine (1-18:1, 2-16:1) → 0.742074 phosphatidylcholine backbone + 0.254413 C16:1 chain + 0.282467 C18:1 chain  (cytoplasm)
   Note: pseudo-reaction part of the SLIMEr formalism (PR #112); units in mg/gDWh

59. phosphatidylcholine (1-16:0, 2-18:1) [endoplasmic reticulum membrane] SLIME rxn (r_3992)
   phosphatidylcholine (1-16:0, 2-18:1) → 0.760089 phosphatidylcholine backbone + 0.256429 C16:0 chain + 0.282467 C18:1 chain  (cytoplasm)
   Note: pseudo-reaction part of the SLIMEr formalism (PR #112); units in mg/gDWh

60. phosphatidylcholine (1-16:1, 2-18:1) [endoplasmic reticulum membrane] SLIME rxn (r_3993)
   phosphatidylcholine (1-16:1, 2-18:1) → 0.758073 phosphatidylcholine backbone + 0.254413 C16:1 chain + 0.282467 C18:1 chain  (cytoplasm)
   Note: pseudo-reaction part of the SLIMEr formalism (PR #112); units in mg/gDWh

61. phosphatidylcholine (1-18:0, 2-18:1) [endoplasmic reticulum membrane] SLIME rxn (r_3994)
   phosphatidylcholine (1-18:0, 2-18:1) → 0.772143 phosphatidylcholine backbone + 0.284483 C18:0 chain + 0.282467 C18:1 chain  (cytoplasm)
   Note: pseudo-reaction part of the SLIMEr formalism (PR #112); units in mg/gDWh

62. phosphatidylcholine (1-18:1, 2-18:1) [endoplasmic reticulum membrane] SLIME rxn (r_3995)
   phosphatidylcholine (1-18:1, 2-18:1) → 0.770127 phosphatidylcholine backbone + 0.564934 C18:1 chain  (cytoplasm)
   Note: pseudo-reaction part of the SLIMEr formalism (PR #112); units in mg/gDWh

63. phosphatidylethanolamine (1-16:0, 2-16:1) [endoplasmic reticulum membrane] SLIME rxn (r_3997)
   phosphatidylethanolamine (1-16:0, 2-16:1) → 0.689954 phosphatidylethanolamine backbone + 0.256429 C16:0 chain + 0.254413 C16:1 chain  (cytoplasm)
   Note: pseudo-reaction part of the SLIMEr formalism (PR #112); units in mg/gDWh

64. phosphatidylethanolamine (1-16:1, 2-16:1) [endoplasmic reticulum membrane] SLIME rxn (r_3998)
   phosphatidylethanolamine (1-16:1, 2-16:1) → 0.687939 phosphatidylethanolamine backbone + 0.508826 C16:1 chain  (cytoplasm)
   Note: pseudo-reaction part of the SLIMEr formalism (PR #112); units in mg/gDWh

65. phosphatidylethanolamine (1-18:0, 2-16:1) [endoplasmic reticulum membrane] SLIME rxn (r_3999)
   phosphatidylethanolamine (1-18:0, 2-16:1) → 0.718008 phosphatidylethanolamine backbone + 0.254413 C16:1 chain + 0.284483 C18:0 chain  (cytoplasm)
   Note: pseudo-reaction part of the SLIMEr formalism (PR #112); units in mg/gDWh

66. phosphatidylethanolamine (1-18:1, 2-16:1) [endoplasmic reticulum membrane] SLIME rxn (r_4000)
   phosphatidylethanolamine (1-18:1, 2-16:1) → 0.715992 phosphatidylethanolamine backbone + 0.254413 C16:1 chain + 0.282467 C18:1 chain  (cytoplasm)
   Note: pseudo-reaction part of the SLIMEr formalism (PR #112); units in mg/gDWh

67. phosphatidylethanolamine (1-16:0, 2-18:1) [endoplasmic reticulum membrane] SLIME rxn (r_4001)
   phosphatidylethanolamine (1-16:0, 2-18:1) → 0.718008 phosphatidylethanolamine backbone + 0.256429 C16:0 chain + 0.282467 C18:1 chain  (cytoplasm)
   Note: pseudo-reaction part of the SLIMEr formalism (PR #112); units in mg/gDWh

68. phosphatidylethanolamine (1-16:1, 2-18:1) [endoplasmic reticulum membrane] SLIME rxn (r_4002)
   phosphatidylethanolamine (1-16:1, 2-18:1) → 0.715992 phosphatidylethanolamine backbone + 0.254413 C16:1 chain + 0.282467 C18:1 chain  (cytoplasm)
   Note: pseudo-reaction part of the SLIMEr formalism (PR #112); units in mg/gDWh

69. phosphatidylethanolamine (1-18:0, 2-18:1) [endoplasmic reticulum membrane] SLIME rxn (r_4003)
   phosphatidylethanolamine (1-18:0, 2-18:1) → 0.746062 phosphatidylethanolamine backbone + 0.284483 C18:0 chain + 0.282467 C18:1 chain  (cytoplasm)
   Note: pseudo-reaction part of the SLIMEr formalism (PR #112); units in mg/gDWh

70. phosphatidylethanolamine (1-18:1, 2-18:1) [endoplasmic reticulum membrane] SLIME rxn (r_4004)
   phosphatidylethanolamine (1-18:1, 2-18:1) → 0.744046 phosphatidylethanolamine backbone + 0.564934 C18:1 chain  (cytoplasm)
   Note: pseudo-reaction part of the SLIMEr formalism (PR #112); units in mg/gDWh

71. triglyceride (1-16:0, 2-16:1, 3-16:0) [endoplasmic reticulum membrane] SLIME rxn (r_4006)
   triglyceride (1-16:0, 2-16:1, 3-16:0) → 0.80532 triglyceride backbone + 0.512858 C16:0 chain + 0.254413 C16:1 chain  (cytoplasm)
   Note: pseudo-reaction part of the SLIMEr formalism (PR #112); units in mg/gDWh

72. triglyceride (1-16:0, 2-18:1, 3-16:0) [endoplasmic reticulum membrane] SLIME rxn (r_4007)
   triglyceride (1-16:0, 2-18:1, 3-16:0) → 0.833373 triglyceride backbone + 0.512858 C16:0 chain + 0.282467 C18:1 chain  (cytoplasm)
   Note: pseudo-reaction part of the SLIMEr formalism (PR #112); units in mg/gDWh

73. triglyceride (1-16:1, 2-16:1, 3-16:0) [endoplasmic reticulum membrane] SLIME rxn (r_4008)
   triglyceride (1-16:1, 2-16:1, 3-16:0) → 0.803304 triglyceride backbone + 0.256429 C16:0 chain + 0.508826 C16:1 chain  (cytoplasm)
   Note: pseudo-reaction part of the SLIMEr formalism (PR #112); units in mg/gDWh

74. triglyceride (1-16:1, 2-18:1, 3-16:0) [endoplasmic reticulum membrane] SLIME rxn (r_4009)
   triglyceride (1-16:1, 2-18:1, 3-16:0) → 0.831358 triglyceride backbone + 0.256429 C16:0 chain + 0.254413 C16:1 chain + 0.282467 C18:1 chain  (cytoplasm)
   Note: pseudo-reaction part of the SLIMEr formalism (PR #112); units in mg/gDWh

75. triglyceride (1-18:0, 2-16:1, 3-16:0) [endoplasmic reticulum membrane] SLIME rxn (r_4010)
   triglyceride (1-18:0, 2-16:1, 3-16:0) → 0.833373 triglyceride backbone + 0.256429 C16:0 chain + 0.254413 C16:1 chain + 0.284483 C18:0 chain  (cytoplasm)
   Note: pseudo-reaction part of the SLIMEr formalism (PR #112); units in mg/gDWh

76. triglyceride (1-18:0, 2-18:1, 3-16:0) [endoplasmic reticulum membrane] SLIME rxn (r_4011)
   triglyceride (1-18:0, 2-18:1, 3-16:0) → 0.861427 triglyceride backbone + 0.256429 C16:0 chain + 0.284483 C18:0 chain + 0.282467 C18:1 chain  (cytoplasm)
   Note: pseudo-reaction part of the SLIMEr formalism (PR #112); units in mg/gDWh

77. triglyceride (1-18:1, 2-16:1, 3-16:0) [endoplasmic reticulum membrane] SLIME rxn (r_4012)
   triglyceride (1-18:1, 2-16:1, 3-16:0) → 0.831358 triglyceride backbone + 0.256429 C16:0 chain + 0.254413 C16:1 chain + 0.282467 C18:1 chain  (cytoplasm)
   Note: pseudo-reaction part of the SLIMEr formalism (PR #112); units in mg/gDWh

78. triglyceride (1-18:1, 2-18:1, 3-16:0) [endoplasmic reticulum membrane] SLIME rxn (r_4013)
   triglyceride (1-18:1, 2-18:1, 3-16:0) → 0.859411 triglyceride backbone + 0.256429 C16:0 chain + 0.564934 C18:1 chain  (cytoplasm)
   Note: pseudo-reaction part of the SLIMEr formalism (PR #112); units in mg/gDWh

79. triglyceride (1-16:0, 2-16:1, 3-16:1) [endoplasmic reticulum membrane] SLIME rxn (r_4014)
   triglyceride (1-16:0, 2-16:1, 3-16:1) → 0.803304 triglyceride backbone + 0.256429 C16:0 chain + 0.508826 C16:1 chain  (cytoplasm)
   Note: pseudo-reaction part of the SLIMEr formalism (PR #112); units in mg/gDWh

80. triglyceride (1-16:0, 2-18:1, 3-16:1) [endoplasmic reticulum membrane] SLIME rxn (r_4015)
   triglyceride (1-16:0, 2-18:1, 3-16:1) → 0.831358 triglyceride backbone + 0.256429 C16:0 chain + 0.254413 C16:1 chain + 0.282467 C18:1 chain  (cytoplasm)
   Note: pseudo-reaction part of the SLIMEr formalism (PR #112); units in mg/gDWh

81. triglyceride (1-16:1, 2-16:1, 3-16:1) [endoplasmic reticulum membrane] SLIME rxn (r_4016)
   triglyceride (1-16:1, 2-16:1, 3-16:1) → 0.801288 triglyceride backbone + 0.763239 C16:1 chain  (cytoplasm)
   Note: pseudo-reaction part of the SLIMEr formalism (PR #112); units in mg/gDWh

82. triglyceride (1-16:1, 2-18:1, 3-16:1) [endoplasmic reticulum membrane] SLIME rxn (r_4017)
   triglyceride (1-16:1, 2-18:1, 3-16:1) → 0.829342 triglyceride backbone + 0.508826 C16:1 chain + 0.282467 C18:1 chain  (cytoplasm)
   Note: pseudo-reaction part of the SLIMEr formalism (PR #112); units in mg/gDWh

83. triglyceride (1-18:0, 2-16:1, 3-16:1) [endoplasmic reticulum membrane] SLIME rxn (r_4018)
   triglyceride (1-18:0, 2-16:1, 3-16:1) → 0.831358 triglyceride backbone + 0.508826 C16:1 chain + 0.284483 C18:0 chain  (cytoplasm)
   Note: pseudo-reaction part of the SLIMEr formalism (PR #112); units in mg/gDWh

84. triglyceride (1-18:0, 2-18:1, 3-16:1) [endoplasmic reticulum membrane] SLIME rxn (r_4019)
   triglyceride (1-18:0, 2-18:1, 3-16:1) → 0.859411 triglyceride backbone + 0.254413 C16:1 chain + 0.284483 C18:0 chain + 0.282467 C18:1 chain  (cytoplasm)
   Note: pseudo-reaction part of the SLIMEr formalism (PR #112); units in mg/gDWh

85. triglyceride (1-18:1, 2-16:1, 3-16:1) [endoplasmic reticulum membrane] SLIME rxn (r_4020)
   triglyceride (1-18:1, 2-16:1, 3-16:1) → 0.829342 triglyceride backbone + 0.508826 C16:1 chain + 0.282467 C18:1 chain  (cytoplasm)
   Note: pseudo-reaction part of the SLIMEr formalism (PR #112); units in mg/gDWh

86. triglyceride (1-18:1, 2-18:1, 3-16:1) [endoplasmic reticulum membrane] SLIME rxn (r_4021)
   triglyceride (1-18:1, 2-18:1, 3-16:1) → 0.857395 triglyceride backbone + 0.254413 C16:1 chain + 0.564934 C18:1 chain  (cytoplasm)
   Note: pseudo-reaction part of the SLIMEr formalism (PR #112); units in mg/gDWh

87. triglyceride (1-16:0, 2-16:1, 3-18:0) [endoplasmic reticulum membrane] SLIME rxn (r_4022)
   triglyceride (1-16:0, 2-16:1, 3-18:0) → 0.833373 triglyceride backbone + 0.256429 C16:0 chain + 0.254413 C16:1 chain + 0.284483 C18:0 chain  (cytoplasm)
   Note: pseudo-reaction part of the SLIMEr formalism (PR #112); units in mg/gDWh

88. triglyceride (1-16:0, 2-18:1, 3-18:0) [endoplasmic reticulum membrane] SLIME rxn (r_4023)
   triglyceride (1-16:0, 2-18:1, 3-18:0) → 0.861427 triglyceride backbone + 0.256429 C16:0 chain + 0.284483 C18:0 chain + 0.282467 C18:1 chain  (cytoplasm)
   Note: pseudo-reaction part of the SLIMEr formalism (PR #112); units in mg/gDWh

89. triglyceride (1-16:1, 2-16:1, 3-18:0) [endoplasmic reticulum membrane] SLIME rxn (r_4024)
   triglyceride (1-16:1, 2-16:1, 3-18:0) → 0.831358 triglyceride backbone + 0.508826 C16:1 chain + 0.284483 C18:0 chain  (cytoplasm)
   Note: pseudo-reaction part of the SLIMEr formalism (PR #112); units in mg/gDWh

90. triglyceride (1-16:1, 2-18:1, 3-18:0) [endoplasmic reticulum membrane] SLIME rxn (r_4025)
   triglyceride (1-16:1, 2-18:1, 3-18:0) → 0.859411 triglyceride backbone + 0.254413 C16:1 chain + 0.284483 C18:0 chain + 0.282467 C18:1 chain  (cytoplasm)
   Note: pseudo-reaction part of the SLIMEr formalism (PR #112); units in mg/gDWh

91. triglyceride (1-18:0, 2-16:1, 3-18:0) [endoplasmic reticulum membrane] SLIME rxn (r_4026)
   triglyceride (1-18:0, 2-16:1, 3-18:0) → 0.861427 triglyceride backbone + 0.254413 C16:1 chain + 0.568965 C18:0 chain  (cytoplasm)
   Note: pseudo-reaction part of the SLIMEr formalism (PR #112); units in mg/gDWh

92. triglyceride (1-18:0, 2-18:1, 3-18:0) [endoplasmic reticulum membrane] SLIME rxn (r_4027)
   triglyceride (1-18:0, 2-18:1, 3-18:0) → 0.889481 triglyceride backbone + 0.568965 C18:0 chain + 0.282467 C18:1 chain  (cytoplasm)
   Note: pseudo-reaction part of the SLIMEr formalism (PR #112); units in mg/gDWh

93. triglyceride (1-18:1, 2-16:1, 3-18:0) [endoplasmic reticulum membrane] SLIME rxn (r_4028)
   triglyceride (1-18:1, 2-16:1, 3-18:0) → 0.859411 triglyceride backbone + 0.254413 C16:1 chain + 0.284483 C18:0 chain + 0.282467 C18:1 chain  (cytoplasm)
   Note: pseudo-reaction part of the SLIMEr formalism (PR #112); units in mg/gDWh